FastCoreTest (opencobra/cobratoolbox): Transport, extracellular (part 9 of 10)
Organism: Homo sapiens
1339 reactions and 255 genes.

1058. Methylglyoxal transport (cytosol to extracellular)
   methylglyoxal [cytosol] -> methylglyoxal [extracellular space]

1059. n2m2nmasn transport, Golgi to extracellular
   N-Acetyl-beta-D-glucosaminyl-1,2-alpha-D-mannosyl-1,3-(N-acetyl-beta-D-glucosaminyl-1,2-alpha-D-mannosyl-1,6)-(N-acetyl-beta-D-glucosaminyl-1,4)-beta-D-mannosyl-1,4-N-acetyl-beta-D-glucosaminyl-R [Golgi apparatus] -> N-Acetyl-beta-D-glucosaminyl-1,2-alpha-D-mannosyl-1,3-(N-acetyl-beta-D-glucosaminyl-1,2-alpha-D-mannosyl-1,6)-(N-acetyl-beta-D-glucosaminyl-1,4)-beta-D-mannosyl-1,4-N-acetyl-beta-D-glucosaminyl-R [extracellular space]

1060. sodium transport (uniport)
   Sodium [extracellular space] <-> Sodium [cytosol]
   Genes: (SLC5A3) or (SLC5A1) or (SLC5A5)
   Evidence: PMID 10893432, 11024018, 11034615, 12679487, 12748858, 1372904, 15546855, 2490366, 7537337, 7789985, 8063771, 8559252, 8806637, 9341168

1061. sodium proton antiporter (H:NA is 1:1)
   H+ [extracellular space] + Sodium [cytosol] <-> H+ [cytosol] + Sodium [extracellular space]
   Genes: (SLC9A4) or (SLC9A1) or (SLC9A3) or (SLC9A2) or (SLC9A5)
   Evidence: PMID 10444453, 12845533, 2536298, 2581505, 7631746, 7759094, 8199403, 8595899, 9933641

1062. sodium/ammonium proton antiporter
   Sodium [cytosol] + Ammonium [extracellular space] <-> Ammonium [cytosol] + Sodium [extracellular space]
   Genes: (SLC9A1) or (SLC9A3) or (SLC9A2)
   Evidence: PMID 10444453, 12845533, 2536298, 2581505, 7631746, 8199403, 8595899

1063. ammonia transport via proton antiport
   Ammonium [cytosol] + H+ [extracellular space] <-> H+ [cytosol] + Ammonium [extracellular space]
   Genes: (RHBG) or (RHAG)
   Evidence: PMID 10444453, 11024028, 12920597, 1417776, 14966114, 15284342, 8595899

1064. xenobiotic transport
   naphthalene [extracellular space] <-> naphthalene [cytosol]
   Note: unknown mechanism, related cyp P450 metabolism reactions NJ

1065. norepinephrine sulfate transport (diffusion)
   Sulfate derivative of norepinephrine [cytosol] -> Sulfate derivative of norepinephrine [extracellular space]

1066. superoxide anion transport via diffusion (extracellular)
   superoxide [cytosol] <-> superoxide [extracellular space]
   Evidence: PMID 12939409

1067. o2 transport (diffusion)
   O2 [extracellular space] <-> O2 [cytosol]
   Note: tv renamed from O2TP to O2t to avoid confusion with transport reaction from cytosol to peroxisome NCD

1068. oagd3 hs transport
   9-O-Acetylated GD3 [cytosol] <-> 9-O-Acetylated GD3 [extracellular space]
   Evidence: PMID 8206147
   Note: unknown mechanism for transport - intracellular transport occurs, most details are unknown - see for example Varki glycobiology text or numerous reviews (PMID: 8206147) - extracellular transport is also made available since metabolites can get to outer plasma membrane NJ

1069. oagt3 hs transport
   9-O-Acetylated GT3 [cytosol] <-> 9-O-Acetylated GT3 [extracellular space]
   Evidence: PMID 8206147
   Note: unknown mechanism for transport - intracellular transport occurs, most details are unknown - see for example Varki glycobiology text or numerous reviews (PMID: 8206147) - extracellular transport is also made available since metabolites can get to outer plasma membrane NJ

1070. Octanoate transport via diffusion
   octanoate (n-C8:0) [extracellular space] <-> octanoate (n-C8:0) [cytosol]

1071. xenobiotic transport
   Omeprazole c [extracellular space] <-> Omeprazole c [cytosol]
   Note: unknown mechanism, related cyp P450 metabolism reactions NJ

1072. xenobiotic transport
   naphthalene epoxide [extracellular space] <-> naphthalene epoxide [cytosol]
   Note: unknown mechanism, related cyp P450 metabolism reactions NJ

1073. 1-alkyl 2-acteylglycerol 3-phosphocholine transport
   1-alkyl 2-acteylglycerol 3-phosphocholine [extracellular space] <-> 1-alkyl 2-acteylglycerol 3-phosphocholine [cytosol]

1074. phosphatidylcholine transporter
   H2O [cytosol] + ATP [cytosol] + Phosphatidylcholine [cytosol] -> ADP [cytosol] + H+ [cytosol] + phosphate [cytosol] + Phosphatidylcholine [extracellular space]
   Genes: (ABCB4) or (ABCB4) or (ABCB4) or (ABCA1)
   Evidence: PMID 11826283, 7912658
   Note: for PC secretion into bile NJ

1075. phosphatidylethanolamine flippase, EC 3.6.3.1
   H2O [cytosol] + ATP [cytosol] + phosphatidylethanolamine [extracellular space] -> ADP [cytosol] + H+ [cytosol] + phosphate [cytosol] + phosphatidylethanolamine [cytosol]
   Genes: (ATP8A1) or (ATP10A) or (ABCB4)
   Evidence: PMID 10198212, 10856717, 11353404
   Note: See PMID: 10856717 - flippase activity NJ

1076. phosphatidylethanolamine transport
   phosphatidylethanolamine [extracellular space] <-> phosphatidylethanolamine [cytosol]
   Evidence: PMID 11591435, 12814641, 15599942, 1679347, 7487879, 8188243

1077. xenobiotic transport
   perillyl alcohol [extracellular space] <-> perillyl alcohol [cytosol]
   Note: unknown mechanism, xenobiotic transport (original and metabolized) NJ

1078. phosphatidylglycerol transport, EC 3.1.3.18
   phosphatidylglycerol(1-) [extracellular space] <-> phosphatidylglycerol(1-) [cytosol]
   Evidence: PMID 2164460, 6290284

1079. PHEACGLN extracellular transport via diffusion
   (2S)-4-carbamoyl-2-(2-phenylacetamido)butanoate [cytosol] <-> (2S)-4-carbamoyl-2-(2-phenylacetamido)butanoate [extracellular space]
   Evidence: PMID 14681857

1080. fatty acid transport via diffusion
   phytanate [extracellular space] <-> phytanate [cytosol]

1081. phosphate transport in/out via three Na+ symporter
   3 Sodium [extracellular space] + phosphate [extracellular space] <-> phosphate [cytosol] + 3 Sodium [cytosol]
   Genes: (SLC17A4) or (SLC17A3) or (SLC17A2) or (SLC17A1) or (SLC34A1) or (SLC34A2)
   Evidence: PMID 12750889, 12811560, 8815811
   Note: Merged GPRs from PIt7 and PIt7r. May 2011 IT

1082. Progesterone transport
   progesterone [extracellular space] <-> progesterone [cytosol]

1083. phosphatidylserine flippase
   H2O [cytosol] + ATP [cytosol] + phosphatidylserine [extracellular space] -> ADP [cytosol] + H+ [cytosol] + phosphate [cytosol] + phosphatidylserine [cytosol]
   Genes: (ATP8A1) or (ATP10A)
   Evidence: PMID 10198212, 10856717, 11353404
   Note: See PMID: 10856717 - flippase activity NJ

1084. phosphatidylserine transport, EC 2.7.8.8
   phosphatidylserine [extracellular space] <-> phosphatidylserine [cytosol]

1085. fatty acid transport via diffusion
   pentadecanoate [extracellular space] <-> pentadecanoate [cytosol]

1086. pyridoxamine transport via diffusion
   Pyridoxamine [extracellular space] <-> Pyridoxamine [cytosol]
   Evidence: PMID 6380540

1087. pyridoxine transport via diffusion
   Pyridoxine [extracellular space] <-> Pyridoxine [cytosol]
   Evidence: PMID 6380540

1088. Pyridoxal transport
   Pyridoxal [extracellular space] <-> Pyridoxal [cytosol]
   Evidence: PMID 6380540

1089. ribitol transport via passive diffusion
   D-ribitol [cytosol] -> D-ribitol [extracellular space]
   Evidence: PMID 15234337

1090. fatty acid retinol efflux
   fatty acid retinol [cytosol] -> fatty acid retinol [extracellular space]
   Evidence: PMID 1503811

1091. fatty acid retinol efflux (9-cis)
   fatty acid 9-cis-retinol [cytosol] -> fatty acid 9-cis-retinol [extracellular space]
   Evidence: PMID 1503811

1092. fatty acid retinol efflux (11-cis)
   fatty acid 11-cis-retinol [cytosol] -> fatty acid 11-cis-retinol [extracellular space]
   Evidence: PMID 1503811

1093. retinoyl glucuronide efflux
   retinoyl glucuronide [cytosol] -> retinoyl glucuronide [extracellular space]
   Evidence: PMID 1503811

1094. Retinol transport via faciliated diffusion
   All-trans-Retinol [extracellular space] -> All-trans-Retinol [cytosol]
   Genes: (RBP4 and STRA6) and (RBP1 or RBP2)
   Evidence: PMID 1503811

1095. ribose transport via diffusion
   D-ribose [extracellular space] <-> D-ribose [cytosol]
   Evidence: PMID 15234337

1096. ribose transport in via proton symporter
   H+ [extracellular space] + D-ribose [extracellular space] -> H+ [cytosol] + D-ribose [cytosol]
   Evidence: PMID 15234337

1097. RTOTAL2 transport
   R total 2 position [extracellular space] <-> R total 2 position [cytosol]
   Evidence: PMID 14598172

1098. RTOTAL3 transport
   R total 3 position [extracellular space] <-> R total 3 position [cytosol]
   Evidence: PMID 14598172

1099. s2l2fn2m2masn transport, Golgi to extracellular
   PA6 [Golgi apparatus] -> PA6 [extracellular space]

1100. Sarcosine transport (extracellular to cytosol)
   Sarcosine [extracellular space] -> Sarcosine [cytosol]
   Evidence: PMID 5096515

1101. sphingosylphosphorylcholine transport (diffusion)
   sphingosylphosphorylcholine [cytosol] <-> sphingosylphosphorylcholine [extracellular space]
   Evidence: PMID 12069827

1102. sph1p transport
   (2S,3R)-2-azaniumyl-3-hydroxyoctadecyl phosphate [cytosol] <-> (2S,3R)-2-azaniumyl-3-hydroxyoctadecyl phosphate [extracellular space]
   Evidence: PMID 15585321
   Note: unknown mechanism for transport, may be vesicular/caveolar/other ... intracellular transport and extracellular export mechanisms must exist - see for example: PMID: 15585321 NJ

1103. sphingosine-1-phosphate transport
   sphingosine 1-phosphate(1-) [cytosol] <-> sphingosine 1-phosphate(1-) [extracellular space]
   Evidence: PMID 10751414
   Note: unknown mechanism, however sphs1p is known to have intracellular and extracellular activity and signal transduction functions (PMID: 10751414). NJ

1104. succinate transport via sodium symport
   2 Sodium [extracellular space] + Succinate [extracellular space] <-> 2 Sodium [cytosol] + Succinate [cytosol]
   Genes: SLC13A2
   Evidence: PMID 8946005, 8967342

1105. D-tagatose uptake via diffusion
   D-tagatose [extracellular space] -> D-tagatose [cytosol]

1106. xenobiotic transport
   paclitaxel [extracellular space] <-> paclitaxel [cytosol]
   Note: unknown mechanism, related cyp P450 metabolism reactions NJ

1107. Thiocyanate transport via diffusion (cytosol to extracellular)
   thiocyanate [cytosol] -> thiocyanate [extracellular space]
   Evidence: PMID 6351723
   Note: thiocyanate is found excreted in urine (PMID: 6351723)  MM

1108. fatty acid transport via diffusion
   tetracosahexaenoic acid, n-3 [extracellular space] <-> tetracosahexaenoic acid, n-3 [cytosol]
   Evidence: PMID 11788354, 12864740

1109. fatty acid transport via diffusion
   tetracosapentaenoic acid, n-3 [extracellular space] <-> tetracosapentaenoic acid, n-3 [cytosol]
   Evidence: PMID 11788354, 12864740

1110. fatty acid transport via diffusion
   tetracosapentaenoic acid, n-6 [extracellular space] <-> tetracosapentaenoic acid, n-6 [cytosol]
   Evidence: PMID 11788354, 12864740

1111. fatty acid transport via diffusion
   tetracosatetraenoic acid n-6 [extracellular space] <-> tetracosatetraenoic acid n-6 [cytosol]
   Evidence: PMID 11788354, 12864740

1112. tetrahydrofolate transport via anion exchange
   H2O [cytosol] + 5,6,7,8-Tetrahydrofolate [extracellular space] <-> H2O [extracellular space] + 5,6,7,8-Tetrahydrofolate [cytosol]
   Genes: (SLC19A1) or (SLC19A1)
   Evidence: PMID 11375437, 14770311

1113. thymidine transport in via sodium symport
   Sodium [extracellular space] + Thymidine [extracellular space] -> Sodium [cytosol] + Thymidine [cytosol]
   Genes: (SLC28A1) or (SLC28A1) or (SLC28A3)
   Evidence: PMID 12856181

1114. Thiamine monophosphate transport in via anion antiport
   H2O [cytosol] + Thiamin monophosphate [extracellular space] <-> H2O [extracellular space] + Thiamin monophosphate [cytosol]
   Genes: (SLC19A1) or (SLC19A1)
   Evidence: PMID 10542220, 14770311

1115. Thiamine triphosphate transport in via anion antiport
   3 H2O [extracellular space] + thiamine(1+) triphosphate(4-) [cytosol] -> 3 H2O [cytosol] + thiamine(1+) triphosphate(4-) [extracellular space]
   Genes: (SLC19A1) or (SLC19A1)
   Evidence: PMID 10542220, 14770311

1116. thymd transport
   Thymidine [extracellular space] -> Thymidine [cytosol]
   Genes: (SLC29A2) or (SLC29A1)
   Evidence: PMID 10722669, 12838422, 9693094

1117. thymine reversible transport via facilated diffusion
   Thymine [extracellular space] <-> Thymine [cytosol]
   Genes: SLC29A2
   Evidence: PMID 12006583, 12838422

1118. fatty acid transport via diffusion
   timnodonic acid C20:5, n-3 [extracellular space] <-> timnodonic acid C20:5, n-3 [cytosol]
   Evidence: PMID 11788354, 12864740

1119. xenobiotic transport
   Tolbutamide c [extracellular space] <-> Tolbutamide c [cytosol]
   Note: unknown mechanism, related cyp P450 metabolism reactions NJ

1120. Triiodothyronine sulfate transport (diffusion)
   Triiodothyronine sulfate [cytosol] -> Triiodothyronine sulfate [extracellular space]
   Note: SAB excretion

1121. glucuronidated compound transport
   H2O [cytosol] + ATP [cytosol] + testosterone 3-glucosiduronic acid [cytosol] -> ADP [cytosol] + H+ [cytosol] + phosphate [cytosol] + testosterone 3-glucosiduronic acid [extracellular space]
   Genes: ABCC1
   Note: for MDR transport NJ

1122. sulfonated testosterone transport
   testosterone sulfate [cytosol] <-> testosterone sulfate [extracellular space]
   Note: unknown mechanism - presumed excretion of sulfonated testosterone NJ

1123. Testosterone transport, EC 2.8.2.2
   testosterone [extracellular space] <-> testosterone [cytosol]
   Evidence: PMID 1588921, 16399349

1124. thiosulfate transport via sodium symport
   3 Sodium [extracellular space] + thiosulfate(2-) [extracellular space] <-> 3 Sodium [cytosol] + thiosulfate(2-) [cytosol]
   Genes: SLC13A1
   Evidence: PMID 10811962, 11161786

1125. thromboxane A2 transport
   thromboxane A2(1-) [extracellular space] <-> thromboxane A2(1-) [cytosol]
   Note: unknown mechanism for transport - known to be secreted from cells - unknown mechanism or pathway, TXA2tc -> TXA2te to get to EC space NJ

1126. Tyramine O-sulfate transport (diffusion)
   Tyramine O-sulfate [cytosol] -> Tyramine O-sulfate [extracellular space]
   Note: SAB excretion of tyramine sulfate

1127. uracil transport via facilated diffusion
   uracil [extracellular space] <-> uracil [cytosol]
   Genes: SLC29A2
   Evidence: PMID 12006583, 12838422

1128. urate export from cytosol
   Urate [cytosol] -> Urate [extracellular space]

1129. Urea transport via facilitate diffusion
   Urea [extracellular space] <-> Urea [cytosol]
   Genes: (SLC5A1) or (SLC14A1) or (SLC5A5) or (SLC14A2)
   Evidence: PMID 10893432, 11024018, 11034615, 12679487, 12748858, 12856182, 2490366, 8063771, 8559252, 8806637, 9341168

1130. urea, water cotransport
   H2O [extracellular space] + Urea [extracellular space] <-> H2O [cytosol] + Urea [cytosol]
   Genes: SLC5A1
   Evidence: PMID 11024018, 11034615, 12748858, 2490366, 8063771

1131. uridine facilated transport in cytosol
   Uridine [extracellular space] <-> Uridine [cytosol]
   Genes: (SLC29A2) or (SLC29A1)
   Evidence: PMID 10722669, 12838422

1132. uridine transport in via sodium symport
   Sodium [extracellular space] + Uridine [extracellular space] -> Sodium [cytosol] + Uridine [cytosol]
   Genes: (SLC28A1) or (SLC28A1) or (SLC28A3) or (SLC28A2)
   Evidence: PMID 12856181

1133. fatty acid transport via diffusion
   trans-vaccenate [extracellular space] <-> trans-vaccenate [cytosol]
   Evidence: PMID 11788354, 12864740

1134. xenobiotic transport
   omega hydroxy dodecanoate (n-C12:0) [extracellular space] <-> omega hydroxy dodecanoate (n-C12:0) [cytosol]
   Note: unknown mechanism, related cyp P450 metabolism reactions NJ

1135. xenobiotic transport
   omega hydroxy hexadecanoate (n-C16:0) [extracellular space] <-> omega hydroxy hexadecanoate (n-C16:0) [cytosol]
   Note: unknown mechanism, related cyp P450 metabolism reactions NJ

1136. xenobiotic transport
   omega hydroxy tetradecanoate (n-C14:0) [extracellular space] <-> omega hydroxy tetradecanoate (n-C14:0) [cytosol]
   Note: unknown mechanism, related cyp P450 metabolism reactions NJ

1137. 24 trihydroxy cholesterol transport
   (24S)-7alpha,24-dihydroxycholesterol [cytosol] <-> (24S)-7alpha,24-dihydroxycholesterol [extracellular space]
   Note: unknown mechanism NJ

1138. 25 trihydroxy cholesterol transport
   7alpha,25-dihydroxycholesterol [cytosol] <-> 7alpha,25-dihydroxycholesterol [extracellular space]
   Note: unknown mechanism NJ

1139. 27 trihydroxy cholesterol transport
   7alpha,26-dihydroxycholesterol [cytosol] <-> 7alpha,26-dihydroxycholesterol [extracellular space]
   Note: unknown mechanism NJ

1140. D-xylose reversible transport
   aldehydo-D-xylose [extracellular space] <-> aldehydo-D-xylose [cytosol]
   Genes: SLC2A3
   Evidence: PMID 10421229, 12750891, 3170580, 8504756, 9230074

1141. Xylitol transport via passive diffusion
   xylitol [extracellular space] <-> xylitol [cytosol]
   Evidence: PMID 6821187

1142. gamma-Tocopherol (Vit. E) transport
   gamma-tocopherol [extracellular space] -> gamma-tocopherol [cytosol]

1143. ATP-binding Cassette (ABC) TCDB:3.A.1.208.9
   H2O [endoplasmic reticulum] + ATP [endoplasmic reticulum] + bis(beta-glucosyluronate)bilirubin [endoplasmic reticulum] -> ADP [endoplasmic reticulum] + bis(beta-glucosyluronate)bilirubin [extracellular space] + H+ [endoplasmic reticulum] + phosphate [endoplasmic reticulum]
   Genes: ABCC3
   Evidence: PMID 16847695, 16983557

1144. Facilitated diffusion
   FAD [extracellular space] <-> FAD [cytosol]
   Evidence: PMID 14977409, 17466261

1145. Diffusion
   Pyridoxal 5'-phosphate [extracellular space] <-> Pyridoxal 5'-phosphate [cytosol]
   Evidence: PMID 14977409

1146. Facilitated diffusion
   UTP [cytosol] <-> UTP [extracellular space]
   Evidence: PMID 179827, 9305892

1147. ATP-binding Cassette (ABC) TCDB:3.A.1.204.5
   H2O [endoplasmic reticulum] + ATP [endoplasmic reticulum] + cholesterol [endoplasmic reticulum] -> ADP [endoplasmic reticulum] + H+ [endoplasmic reticulum] + phosphate [endoplasmic reticulum] + cholesterol [extracellular space]
   Genes: ABCG5 and ABCG8
   Evidence: PMID 15209530

1148. Vesicular transport
   cholesterol [extracellular space] <-> cholesterol [cytosol]
   Evidence: PMID 10772724, 12856181

1149. cholesterol efflux (ATP depedent)
   H2O [cytosol] + ATP [cytosol] + cholesterol [cytosol] -> ADP [cytosol] + H+ [cytosol] + phosphate [cytosol] + cholesterol [extracellular space]
   Genes: (ABCA1) or (ABCG5 and ABCG8)
   Evidence: PMID 10655069, 12600718

1150. CHOLESTTDe vesicular transport
   cholesterol [cytosol] -> cholesterol [extracellular space]
   Note: transported in chylomicrons into lymph

1151. Free diffusion
   hydrosulfide [cytosol] <-> hydrosulfide [extracellular space]
   Evidence: PMID 11023036, 12739169, 12856180, 12883891, 1554704, 18021224, 4553030, 793184, 8725559, 8781017

1152. Resistance-Nodulation-Cell Division (RND) TCDB:2.A.65.1.1
   Sodium [extracellular space] + bilirubin(2-) [extracellular space] -> Sodium [cytosol] + bilirubin(2-) [cytosol]
   Genes: CP
   Evidence: PMID 11023036, 1554704, 18021224, 4553030, 8725559

1153. Facilitated diffusion
   Folate [extracellular space] -> Folate [cytosol]
   Genes: (FOLR1) or (FOLR2) or (FOLR3)
   Evidence: PMID 14739191, 14977409, 14998787, 16109384, 16171773, 16750224

1154. Vesicular transport
   H2O [peroxisome] + ATP [peroxisome] + taurocholate [peroxisome] -> H+ [peroxisome] + ADP [peroxisome] + phosphate [peroxisome] + taurocholate [extracellular space]
   Evidence: PMID 12663868, 14716480, 15209530, 15297262, 1599411, 17416343, 9068608

1155. Vesicular transport
   H2O [peroxisome] + ATP [peroxisome] + taurochenodeoxycholate [peroxisome] -> H+ [peroxisome] + ADP [peroxisome] + phosphate [peroxisome] + taurochenodeoxycholate [extracellular space]
   Evidence: PMID 15297262, 17416343

1156. bile acid intracellular transport
   taurochenodeoxycholate [extracellular space] <-> taurochenodeoxycholate [cytosol]
   Note: unknown mechanism, however bile acids need to be secreted out of the cell NJ

1157. ATP-binding Cassette (ABC) TCDB:3.A.1.201.2
   H2O [cytosol] + ATP [cytosol] + taurochenodeoxycholate [cytosol] -> ADP [cytosol] + H+ [cytosol] + phosphate [cytosol] + taurochenodeoxycholate [extracellular space]
   Genes: ABCB11
   Evidence: PMID 15297262, 17416343

1158. Glycoside-Pentoside-Hexuronide (GPH):Cation Symporter TCDB:2.A.28.1.1
   2 Sodium [extracellular space] + taurochenodeoxycholate [extracellular space] -> 2 Sodium [cytosol] + taurochenodeoxycholate [cytosol]
   Genes: SLC10A1
   Evidence: PMID 11076396, 11819755, 17404808, 6384004

1159. Transport reaction
   Xanthurenic acid [cytosol] <-> Xanthurenic acid [extracellular space]
   Evidence: PMID 18124509, 6027578

1160. Concentrative Nucleoside Transporter (CNT) TCDB:2.A.41.2.3
   Sodium [extracellular space] + 2-deoxyadenosine [extracellular space] -> Sodium [cytosol] + 2-deoxyadenosine [cytosol]
   Genes: (SLC28A1) or (SLC28A3)
   Evidence: PMID 10772724, 12856181

1161. Concentrative Nucleoside Transporter (CNT) TCDB:2.A.41.2.3
   Sodium [extracellular space] + Deoxycytidine [extracellular space] -> Sodium [cytosol] + Deoxycytidine [cytosol]
   Genes: (SLC28A1) or (SLC28A3)
   Evidence: PMID 10772724, 12856181

1162. Concentrative Nucleoside Transporter (CNT) TCDB:2.A.41.2.4
   Sodium [extracellular space] + Deoxyguanosine [extracellular space] -> Sodium [cytosol] + Deoxyguanosine [cytosol]
   Genes: (SLC28A2) or (SLC28A3)
   Evidence: PMID 10772724, 12856181

1163. TCDB:2.A.47.1.9 TCDB:2.A.29.7.2
   Sodium [extracellular space] + Citrate [extracellular space] -> Sodium [cytosol] + Citrate [cytosol]
   Genes: SLC25A1 or SLC13A5
   Evidence: PMID 10049700, 10574970, 11389679, 11557028, 11564694, 12824232, 12930836, 14574404, 16288981, 911815

1164. ATP Exporter (ATP-E) TCDB:9.A.6.1.1
   ATP [cytosol] <-> ATP [extracellular space]
   Evidence: PMID 10913128, 11147574, 11557556, 12269403, 14613890, 15210701, 15958381, 17124168, 179827, 18697206, 3031070, 3244197, 9305892

1165. Free diffusion, EC 4.2.1.1
   formaldehyde [extracellular space] <-> formaldehyde [cytosol]
   Evidence: PMID 10938543, 11493685, 12713833, 12747791, 14640555, 17259996, 17504134, 17826101, 7011879, 7672338

1166. Facilitated diffusion, EC 4.2.1.1
   phosphate [cytosol] -> phosphate [extracellular space]
   Evidence: PMID 10938543, 11493685, 12713833, 12747791, 14640555, 17259996, 17504134, 17826101, 7011879, 7672338

1167. Utilized transport
   Reduced glutathione [cytosol] -> Reduced glutathione [extracellular space]
   Evidence: PMID 15845416

1168. Glycoside-Pentoside-Hexuronide (GPH):Cation Symporter TCDB:2.A.28.1.1
   2 Sodium [extracellular space] + taurolithocholate [extracellular space] -> 2 Sodium [cytosol] + taurolithocholate [cytosol]
   Genes: SLC10A1
   Evidence: PMID 11076396, 11819755, 17404808, 6384004

1169. Glycoside-Pentoside-Hexuronide (GPH):Cation Symporter TCDB:2.A.28.1.1
   2 Sodium [extracellular space] + glycolithocholate [extracellular space] -> 2 Sodium [cytosol] + glycolithocholate [cytosol]
   Genes: SLC10A1
   Evidence: PMID 11076396, 11819755, 17404808, 6384004

1170. Utilized transport
   bilirubin(2-) [extracellular space] -> bilirubin(2-) [cytosol]
   Evidence: PMID 11023036, 12739169, 12856180, 12883891, 1554704, 18021224, 4553030, 793184, 8725559, 8781017

1171. ATP-binding Cassette (ABC) TCDB:3.A.1.208.15
   H2O [cytosol] + ATP [cytosol] + Reduced glutathione [cytosol] -> ADP [cytosol] + H+ [cytosol] + phosphate [cytosol] + Reduced glutathione [extracellular space]
   Genes: ABCC5
   Evidence: PMID 16858612

1172. ATP-binding Cassette (ABC) TCDB:3.A.1.208.7
   H2O [cytosol] + ATP [cytosol] + Urate [cytosol] -> ADP [cytosol] + H+ [cytosol] + phosphate [cytosol] + Urate [extracellular space]
   Genes: ABCC4
   Evidence: PMID 16586096

1173. Major Facilitator(MFS) TCDB:2.A.1.14.6
   Sodium [extracellular space] + phosphate [extracellular space] -> phosphate [cytosol] + Sodium [cytosol]
   Genes: SLC17A1
   Evidence: PMID 12811560

1174. Nucleobase:Cation Symporter-2 (NCS2) TCDB:2.A.40.6.1
   2 Sodium [extracellular space] + L-ascorbate [extracellular space] -> 2 Sodium [cytosol] + L-ascorbate [cytosol]
   Genes: SLC23A1
   Evidence: PMID 12845532

1175. Concentrative Nucleoside Transporter (CNT) TCDB:2.A.41.2.3
   Sodium [extracellular space] + Deoxyuridine [extracellular space] -> Sodium [cytosol] + Deoxyuridine [cytosol]
   Genes: (SLC28A1) or (SLC28A3)
   Evidence: PMID 10772724, 12856181

1176. Concentrative Nucleoside Transporter (CNT) TCDB:2.A.41.2.4
   Sodium [extracellular space] + Deoxyinosine [extracellular space] -> Sodium [cytosol] + Deoxyinosine [cytosol]
   Genes: (SLC28A2) or (SLC28A3)
   Evidence: PMID 10772724, 12856181

1177. phosphate transport in/out via Na+ symporter
   1.5 Sodium [extracellular space] + phosphate [extracellular space] <-> phosphate [cytosol] + 1.5 Sodium [cytosol]
   Genes: (SLC20A1) or (SLC20A2)
   Evidence: PMID 12759754

1178. phosphate transport in/out via two Na+ symporter
   2 Sodium [extracellular space] + phosphate [extracellular space] <-> phosphate [cytosol] + 2 Sodium [cytosol]
   Genes: SLC34A3
   Evidence: PMID 12750889

1179. transport of Alanylalanine by the apical PEPT1 amino acid transporters across the brush border cells of the enterocytes of the intestine and renal cells
   H+ [extracellular space] + D-Alanyl-D-alanine [extracellular space] -> H+ [cytosol] + D-Alanyl-D-alanine [cytosol]
   Genes: SLC15A1
   Evidence: PMID 7858848, 14965252, 14977407, 10330047
   Note: PEPT1 appears to transport all di- and tri- peptides across the brush border of the intestinal cells (Sareen S. Gropper, Jack L. Smith, James L. Groff (2009) Advanced nutrition and human metabolism, Wadsworth cengage learning, 5th edition, page 193). PEPT1 is expressed highly in intestinal cells where as PEPT2 is localized to renal cells (PMID: 10330047).

1180. transport of L-Ascorbate by SVCT1 or SVCT2 transporter
   H2O [cytosol] + ATP [cytosol] + 2 Sodium [extracellular space] + L-ascorbate [extracellular space] -> ADP [cytosol] + H+ [cytosol] + phosphate [cytosol] + 2 Sodium [cytosol] + L-ascorbate [cytosol]
   Genes: SLC23A1 or SLC23A2
   Evidence: PMID 18094143, 11396616, 17222174
   Note: SVCT1 and SVCT2 differ in their tissue distribution, SVCT1 is more ubiquitously expressed, where as SVCT1 is confined to intestine, liver and kidney. The Na+ symport transport is energized by Na+/K+ ATPase, therefore its a secondary active transport ( G.F.M. Ball (2006) Vitamins their role in the human body, Blackwell publishing, chapter 19, page 395-398). Vitamin C is absorbed only in ascorbate form, can be oxidized into dehydroascorbate, and can then enter the blood stream (Sareen S. Gropper, Jack L. Smith, James L. Groff (2009) Advanced nutrition and human metabolism, Wadsworth cengage lear

1181. transport of L-Carnosine by the apical PEPT1 amino acid transporters across the brush border cells of the enterocytes of the intestine and renal cells
   H+ [extracellular space] + carnosine [extracellular space] -> H+ [cytosol] + carnosine [cytosol]
   Genes: SLC15A1
   Evidence: PMID 7858848, 14965252, 14977407, 10330047
   Note: PEPT1 appears to transport all di- and tri- peptides across the brush border of the intestinal cells (Sareen S. Gropper, Jack L. Smith, James L. Groff (2009) Advanced nutrition and human metabolism, Wadsworth cengage learning, 5th edition, page 193). PEPT1 is expressed highly in intestinal cells where as PEPT2 is localized to renal cells (PMID: 10330047).

1182. folate uptake into the enterocytes
   H+ [extracellular space] + Folate [extracellular space] -> H+ [cytosol] + Folate [cytosol]
   Genes: SLC46A1
   Evidence: PMID 19762432
   Note: carrier protein mediated. H+ symport. Mutations in this gene is associated with hereditary folate mal-absorption syndrome (IEM) (PMID: 19762432) .

1183. transport of D-Galactose from extracellular space to cytosol of mucosal cells in small intestine
   H2O [cytosol] + ATP [cytosol] + 2 Sodium [extracellular space] + D-Galactose [extracellular space] -> ADP [cytosol] + H+ [cytosol] + phosphate [cytosol] + 2 Sodium [cytosol] + D-Galactose [cytosol]
   Genes: SLC5A1
   Evidence: PMID 20522896, 14642859, 17468205, 7730974
   Note: SGLT-1 can also transport sugars coupled with H+ instead of Na+, under conditions of decreased extra-cellular ph. However, the affinity for glucose decreases with H+ coupled transport. (PMID: 17468205). The transport system is energized by Na/K ATPase activity (PMID: 7730974, Journal of animal science (2001) volume 79, (E suppl) E59:E72). Reversible transport for SGLT-1 has been suggested in a 6-state model in PMCID: PMC3000923.

1184. transport of Glycyl-glycine by the apical PEPT1 amino acid transporters across the brush border cells of the enterocytes of the intestine and renal cells
   Glycyl-glycine [extracellular space] -> Glycyl-glycine [cytosol]
   Genes: SLC15A1
   Evidence: PMID 7858848, 14965252, 14977407, 10330047
   Note: PEPT1 appears to transport all di- and tri- peptides across the brush border of the intestinal cells (Sareen S. Gropper, Jack L. Smith, James L. Groff (2009) Advanced nutrition and human metabolism, Wadsworth cengage learning, 5th edition, page 193). PEPT1 is expressed highly in intestinal cells where as PEPT2 is localized to renal cells (PMID: 10330047).

1185. transport of Glycylleucine by the apical PEPT1 amino acid transporters across the brush border cells of the enterocytes of the intestine and renal cells
   H+ [extracellular space] + Glycylleucine [extracellular space] -> H+ [cytosol] + Glycylleucine [cytosol]
   Genes: SLC15A1
   Evidence: PMID 7858848, 14965252, 14977407, 10330047
   Note: PEPT1 appears to transport all di- and tri- peptides across the brush border of the intestinal cells (Sareen S. Gropper, Jack L. Smith, James L. Groff (2009) Advanced nutrition and human metabolism, Wadsworth cengage learning, 5th edition, page 193). PEPT1 is expressed highly in intestinal cells where as PEPT2 is localized to renal cells (PMID: 10330047).

1186. transport of Glycylphenylalanine by the apical PEPT1 amino acid transporters across the brush border cells of the enterocytes of the intestine and renal cells
   H+ [extracellular space] + Glycylphenylalanine [extracellular space] -> H+ [cytosol] + Glycylphenylalanine [cytosol]
   Genes: SLC15A1
   Evidence: PMID 7858848, 14965252, 14977407, 10330047
   Note: PEPT1 appears to transport all di- and tri- peptides across the brush border of the intestinal cells (Sareen S. Gropper, Jack L. Smith, James L. Groff (2009) Advanced nutrition and human metabolism, Wadsworth cengage learning, 5th edition, page 193). PEPT1 is expressed highly in intestinal cells where as PEPT2 is localized to renal cells (PMID: 10330047).

1187. transport of Glycylproline by the apical PEPT1 amino acid transporters across the brush border cells of the enterocytes of the intestine and renal cells
   H+ [extracellular space] + Glycylproline [extracellular space] -> H+ [cytosol] + Glycylproline [cytosol]
   Genes: SLC15A1
   Evidence: PMID 7858848, 14965252, 14977407, 10330047
   Note: PEPT1 appears to transport all di- and tri- peptides across the brush border of the intestinal cells (Sareen S. Gropper, Jack L. Smith, James L. Groff (2009) Advanced nutrition and human metabolism, Wadsworth cengage learning, 5th edition, page 193). PEPT1 is expressed highly in intestinal cells where as PEPT2 is localized to renal cells (PMID: 10330047).

1188. Transport of Glycylsarcosine by the apical PEPT1 amino acid transporters across the brush border cells of the enterocytes of the intestine, renal cells and brain.
   H+ [extracellular space] + Glycylsarcosine [extracellular space] -> H+ [cytosol] + Glycylsarcosine [cytosol]
   Genes: SLC15A1
   Evidence: PMID 7858848, 14965252, 14977407, 10330047, 20571525
   Note: PEPT1 appears to transport all di- and tri- peptides across the brush border of the intestinal cells (Sareen S. Gropper, Jack L. Smith, James L. Groff (2009) Advanced nutrition and human metabolism, Wadsworth cengage learning, 5th edition, page 193). PEPT1 is expressed highly in intestinal cells where as PEPT2 is localized to renal cells (PMID: 10330047). glycine-sarcosine is also transported accros the brain specifically by PEPT2 (PMID: 20571525).

1189. transport of Leucylglycine by the apical PEPT1 amino acid transporters across the brush border cells of the enterocytes of the intestine and renal cells
   H+ [extracellular space] + Leucylglycine [extracellular space] -> H+ [cytosol] + Leucylglycine [cytosol]
   Genes: SLC15A1
   Evidence: PMID 7858848, 14965252, 14977407, 10330047
   Note: PEPT1 appears to transport all di- and tri- peptides across the brush border of the intestinal cells (Sareen S. Gropper, Jack L. Smith, James L. Groff (2009) Advanced nutrition and human metabolism, Wadsworth cengage learning, 5th edition, page 193). PEPT1 is expressed highly in intestinal cells where as PEPT2 is localized to renal cells (PMID: 10330047).

1190. transport of Leucylleucine by the apical PEPT1 amino acid transporters across the brush border cells of the enterocytes of the intestine and renal cells
   H+ [extracellular space] + Leucylleucine [extracellular space] -> H+ [cytosol] + Leucylleucine [cytosol]
   Genes: SLC15A1
   Evidence: PMID 7858848, 14965252, 14977407, 10330047
   Note: PEPT1 appears to transport all di- and tri- peptides across the brush border of the intestinal cells (Sareen S. Gropper, Jack L. Smith, James L. Groff (2009) Advanced nutrition and human metabolism, Wadsworth cengage learning, 5th edition, page 193). PEPT1 is expressed highly in intestinal cells where as PEPT2 is localized to renal cells (PMID: 10330047).

1191. PCHOLHSTDe
   Phosphatidylcholine [cytosol] -> Phosphatidylcholine [extracellular space]
   Note: transported in chylomicrons into lymph

1192. transport of Prolylglycine by the apical PEPT1 amino acid transporters across the brush border cells of the enterocytes of the intestine and renal cells
   H+ [extracellular space] + L-Prolinylglycine [extracellular space] -> H+ [cytosol] + L-Prolinylglycine [cytosol]
   Genes: SLC15A1
   Evidence: PMID 7858848, 14965252, 14977407, 10330047
   Note: PEPT1 appears to transport all di- and tri- peptides across the brush border of the intestinal cells (Sareen S. Gropper, Jack L. Smith, James L. Groff (2009) Advanced nutrition and human metabolism, Wadsworth cengage learning, 5th edition, page 193). PEPT1 is expressed highly in intestinal cells where as PEPT2 is localized to renal cells (PMID: 10330047).

1193. adenosine transport (1:2 Na/Adn cotransport)
   2 Sodium [extracellular space] + Adenosine [extracellular space] -> 2 Sodium [cytosol] + Adenosine [cytosol]
   Genes: SLC28A3

1194. cytidine transport (1:2 Na/cytd cotransport)
   2 Sodium [extracellular space] + Cytidine [extracellular space] -> 2 Sodium [cytosol] + Cytidine [cytosol]
   Genes: SLC28A3

1195. Transport of q10
   ubiquinone-10 [extracellular space] <-> ubiquinone-10 [cytosol]

1196. uptake of food iron by DMT1 transporter
   H+ [extracellular space] + Fe2+ [extracellular space] -> H+ [cytosol] + Fe2+ [cytosol]
   Genes: SLC11A2

1197. transport of ferrous iron into blood
   Fe3+ [cytosol] -> Fe3+ [extracellular space]
   Genes: SLC40A1

1198. FMNALKPle
   H2O + FMN -> phosphate + Riboflavin  (extracellular space)
   Genes: (ACP1) or (ACP1) or (ACP1) or (ALPI)

1199. riboflavin transport (ATP dependent)
   H2O [cytosol] + ATP [cytosol] + Riboflavin [extracellular space] -> ADP [cytosol] + H+ [cytosol] + phosphate [cytosol] + Riboflavin [cytosol]
   Genes: SLC52A3
   Evidence: PMID 8304455
   Note: _01-25-05 IT based on SAid et al., 1994, Am. Physiol. Soc., G15-G21.

1200. Postulated transport reaction
   Riboflavin [extracellular space] <-> Riboflavin [cytosol]
   Evidence: PMID 10049700, 10574970, 11389679, 11557028, 11564694, 12824232, 12930836, 14574404, 16288981, 911815

1201. release of riboflavin into the portal blood.
   H2O [cytosol] + ATP [cytosol] + Riboflavin [cytosol] -> ADP [cytosol] + H+ [cytosol] + phosphate [cytosol] + Riboflavin [extracellular space]
   Genes: SLC52A2 or SLC52A1
   Evidence: PMID 21854757, 20463145
   Note: both entry and exit of riboflavin from the enterocytes in energy dependant and Na+ independant. Carrier protein mediated.